SRR9220176.asm1 (Gibbons-Lab/2021_microbiome_course_data): Riboflavin metabolism
Organism: an organism or community that the file does not name
3 reactions and 4 genes.
The model file names no subsystems; reactions are grouped by the subsystem or pathway that their identifiers have in BiGG, VMH, KEGG or MetaCyc, so a group may be only a fragment of its pathway.

- FMN C17H19N4O9P + H2O → Phosphate + Riboflavin C17H20N4O6 in the cytosol. Acid phosphatase (FMN) (EC 3.1.3.102, 3.1.3.2), encoded by k141_307_11 or k141_42_20. Rhea 35587, 35588; KEGG R00548; MetaNetX MNXR95393.
- GTP + 3 H2O → 2 5 Diamino 6 hydroxy 4 5 phosphoribosylamino pyrimidine + Formate + 2 H+ + Diphosphate in the cytosol. GTP cyclohydrolase II, encoded by k141_313_84. MetaNetX MNXR100454.
- 2 5 Diamino 6 hydroxy 4 5 phosphoribosylamino pyrimidine + H2O + H+ → 5-Amino-6-(5'-phosphoribosylamino)uracil + Ammonium in the cytosol. Diaminohydroxyphosphoribosylaminopyrimidine deaminase, encoded by k141_313_82. MetaNetX MNXR97430.

Genes: k141_307_11, k141_42_20, k141_313_82, k141_313_84